ecModel_batch (SysBioChalmers/EnzymeConstrained_humanModels): Porphyrin metabolism
Organism: Homo sapiens
26 reactions and 16 genes.

reaction | equation | compartment | EC | gene rule | PMID
(arm) | 2-amino-3-oxoadipate + H+ → pmet_HMR_4657 | mitochondria | - | ALAS1 or CPNE7 | -
(No1) | 0.00030193 prot_P13196 [extracellular] + pmet_HMR_4657 [mitochondria] → 5-aminolevulinate [mitochondria] + CO2 [mitochondria] | several | - | ALAS1 | -
(No2) | 0.00030193 prot_Q9UBL6 [extracellular] + pmet_HMR_4657 [mitochondria] → 5-aminolevulinate [mitochondria] + CO2 [mitochondria] | several | - | CPNE7 | -
(No1) | 2 5-aminolevulinate [cytosol] + 7.8324e-05 prot_P13716 [extracellular] → H+ [cytosol] + 2 H2O [cytosol] + porphobilinogen [cytosol] | several | - | ALAD | -
(No1) | H2O [cytosol] + 4 porphobilinogen [cytosol] + 0.0044444 prot_P08397 [extracellular] → 4 H+ [cytosol] + hydroxymethylbilane [cytosol] + 4 NH3 [cytosol] | several | - | HMBS | -
(reversible) | hydroxymethylbilane → H2O + uroporphyrinogen I | cytosol | - | - | -
HMR 4771 | H2O + uroporphyrinogen I → hydroxymethylbilane | cytosol | - | - | -
(No1) | hydroxymethylbilane [cytosol] + 3.1211e-07 prot_P10746 [extracellular] → H2O [cytosol] + uroporphyrinogen III [cytosol] | several | - | UROS | -
(No1) | 4 H+ [cytosol] + uroporphyrinogen III [cytosol] + 0.00087627 prot_P06132 [extracellular] → 4 CO2 [cytosol] + coproporphyrinogen III [cytosol] | several | - | UROD | -
(No1) | coproporphyrinogen III [cytosol] + 2 H+ [cytosol] + O2 [cytosol] + 0.01634 prot_P36551 [extracellular] → 2 CO2 [cytosol] + 2 H2O [cytosol] + protoporphyrinogen IX [cytosol] | several | - | CPOX | -
(No1) | 3 O2 [cytosol] + protoporphyrinogen IX [cytosol] + 0.0055556 prot_P50336 [extracellular] → 3 H2O2 [cytosol] + protoporphyrin [cytosol] | several | - | PPOX | -
(No1) | 4 H+ [cytosol] + uroporphyrinogen I [cytosol] + 0.00087627 prot_P06132 [extracellular] → 4 CO2 [cytosol] + coproporphyrinogen I [cytosol] | several | - | UROD | -
(No1) | 3 O2 [mitochondria] + protoporphyrinogen IX [mitochondria] + 0.0055556 prot_P50336 [extracellular] → 3 H2O2 [mitochondria] + protoporphyrin [mitochondria] | several | - | PPOX | -
(No1) | Fe2+ [mitochondria] + protoporphyrin [mitochondria] + 0.0027778 prot_P22830 [extracellular] → 2 H+ [cytosol] + heme [mitochondria] | several | - | FECH | -
(No1) | apocytochrome-C [mitochondria] + heme [mitochondria] + 1.5263e-07 prot_P53701 [extracellular] → cytochrome-C [mitochondria] | several | - | HCCS | -
(arm) | biliverdin + H+ + NADH → pmet_HMR_4764 | cytosol | - | BLVRB or BLVRA | -
(No1) | pmet_HMR_4764 [cytosol] + 2.9301e-06 prot_P30043 [extracellular] → bilirubin [cytosol] + NAD+ [cytosol] | several | - | BLVRB | -
(No2) | pmet_HMR_4764 [cytosol] + 2.9301e-06 prot_P53004 [extracellular] → bilirubin [cytosol] + NAD+ [cytosol] | several | - | BLVRA | -
(arm) | biliverdin + H+ + NADPH → pmet_HMR_8634 | cytosol | - | BLVRB or BLVRA | -
(No1) | 2.9301e-06 prot_P30043 [extracellular] + pmet_HMR_8634 [cytosol] → bilirubin [cytosol] + NADP+ [cytosol] | several | - | BLVRB | -
(No2) | 2.9301e-06 prot_P53004 [extracellular] + pmet_HMR_8634 [cytosol] → bilirubin [cytosol] + NADP+ [cytosol] | several | - | BLVRA | -
(arm) | 4 Fe2+ + 4 H+ + O2 → pmet_HMR_3991 | extracellular | - | HPS3 or FXN or FTH1 | -
(No1) | pmet_HMR_3991 + 0.0022002 prot_Q969F9 → 4 Fe3+ + 2 H2O | extracellular | - | HPS3 | -
(No1) | ascorbate + 2 Fe3+ + 3.9911e-07 prot_Q53TN4 → dehydroascorbic acid + 2 Fe2+ + H+ | extracellular | - | CYBRD1 | -
(No2) | pmet_HMR_3991 + 0.0022002 prot_Q16595 → 4 Fe3+ + 2 H2O | extracellular | - | FXN | -
(No3) | pmet_HMR_3991 + 0.0022002 prot_P02794 → 4 Fe3+ + 2 H2O | extracellular | - | FTH1 | -